Phosphatidylethanolamine Biosynthesis PE(15:0/18:3(6Z,9Z,12Z)) (SMP0082297, PW083315)

Organism: Bos taurus
Category: Metabolite Pathway / Metabolic
Propagated by homology from SMP0015123

Summary:
Phosphatidylethanolamines (PE) are a class of phospholipids that incorporate a phosphoric acid headgroup into a diacylglycerol backbone. They are the second most abundant phospholipid in eukaryotic cell membranes, and contrary to phosphatidylcholine, it is concentrated with phosphatidylserine in the cell membrane's inner leaflet. In the visualization, all enzymes that are dark green in colour are membrane-localized. The first pathway synthesizes phosphatidylethanolamine from ethanolamine via the Kennedy pathway. First, the cytosol-localized enzyme choline/ethanolamine kinase catalyzes the conversion of choline into phosphocholine. Second, choline-phosphate cytidylyltransferase, localized to the endoplasmic reticulum membrane, catalyzes the conversion of phosphocholine to CDP-choline. Last, choline/ethanolaminephosphotransferase catalyzes phosphatidylcholine biosynthesis from CDP-choline. It requires either magnesium or manganese ions as cofactors. Phosphatidylethanolamine is also synthesized from phosphatidylserine at the mitochondrial inner membrane by phosphatidylserine decarboxylase. Phosphatidylserine, itself, is synthesized using a base-exchange reaction with phosphatidylcholine. This reaction is catalyzed by phosphatidylserine synthase which is located in the endoplasmic reticulum membrane.

Reactions:
1. Ethanolamine + Adenosine triphosphate => Adenosine diphosphate + Hydrogen Ion + O-Phosphoethanolamine; enzyme: Choline kinase alpha (CHKA); EC 2.7.1.82
2. Cytidine triphosphate + O-Phosphoethanolamine => CDP-Ethanolamine + Pyrophosphate; enzyme: Ethanolamine-phosphate cytidylyltransferase (PCYT2); EC 2.7.7.14
3. DG(15:0/18:3(6Z,9Z,12Z)/0:0) + CDP-Ethanolamine => Cytidine monophosphate + PE(15:0/18:3(6Z,9Z,12Z)); enzyme: Ethanolaminephosphotransferase 1 (SELENOI)
4. Transport: PE(15:0/18:3(6Z,9Z,12Z)) [Endoplasmic Reticulum Membrane] => PE(15:0/18:3(6Z,9Z,12Z)) [Mitochondrial Inner Membrane]
5. PC(15:0/18:3(6Z,9Z,12Z)) + L-Serine => Choline + PS(15:0/18:3(6Z,9Z,12Z)); enzyme: Phosphatidylserine synthase 1 (PTDSS1); EC 2.7.8.-
6. Transport: PS(15:0/18:3(6Z,9Z,12Z)) [Endoplasmic Reticulum Membrane] => PS(15:0/18:3(6Z,9Z,12Z)) [Mitochondrial Inner Membrane]
7. PS(15:0/18:3(6Z,9Z,12Z)) => Carbon dioxide + PE(15:0/18:3(6Z,9Z,12Z)); enzyme: Phosphatidylserine decarboxylase proenzyme, mitochondrial (PISD)

Linked pathways:
Phosphatidylcholine Biosynthesis via PC(15:0/18:3(6Z,9Z,12Z))

Proteins:
Phosphatidylserine decarboxylase proenzyme, mitochondrial (PISD, Q58DH2); Ethanolamine-phosphate cytidylyltransferase (PCYT2, Q5EA75); Choline kinase alpha (CHKA, F1MI39); Phosphatidylserine synthase 1 (PTDSS1, Q2KHY9); Ethanolaminephosphotransferase 1 (SELENOI, Q17QM4)

Metabolites:
Adenosine diphosphate; Adenosine triphosphate; CDP-Ethanolamine; Carbon dioxide; Choline; Cytidine monophosphate; Cytidine triphosphate; DG(15:0/18:3(6Z,9Z,12Z)/0:0); Ethanolamine; Hydrogen Ion; L-Serine; O-Phosphoethanolamine; PC(15:0/18:3(6Z,9Z,12Z)); PE(15:0/18:3(6Z,9Z,12Z)); PS(15:0/18:3(6Z,9Z,12Z)); Pyrophosphate

References:
PMID 19393038, PMID 16305752, PMID 6859873